One subsystem of Path2Models BMID000000140234, a genome-scale metabolic model of Variovorax paradoxus (strain S110): 3 reactions and 3 genes.
The model assigns no subsystems; reactions are grouped by the KEGG pathway of their KEGG reaction, so a group may be only a fragment of its pathway. Arrows are two-way because the pipeline did not curate directions.

1. L-Valine:2-oxoglutarate aminotransferase, EC 2.6.1.42, 2.6.1.6
   3-methyl-2-oxobutanoate + L-glutamate ⇌ L-valine zwitterion + 2-oxoglutarate  (intracellular)
   Genes: Vapar_0254 or Vapar_5244 or Vapar_1830

2. L-Isoleucine:2-oxoglutarate aminotransferase, EC 2.6.1.42, 2.6.1.67
   2-oxoglutarate + L-isoleucine zwitterion ⇌ (S)-3-methyl-2-oxovalerate + L-glutamate  (intracellular)
   Genes: Vapar_0254 or Vapar_5244

3. L-Leucine:2-oxoglutarate aminotransferase, EC 2.6.1.42, 2.6.1.6, 2.6.1.67
   4-methyl-2-oxopentanoate + L-glutamate ⇌ L-leucine zwitterion + 2-oxoglutarate  (intracellular)
   Genes: Vapar_0254 or Vapar_5244

Genes: Vapar_0254, Vapar_5244, Vapar_1830

Subsystem: Glucosinolate biosynthesis